Cardiolipin Biosynthesis CL(i-14:0/i-16:0/i-14:0/i-21:0) (SMP0063114, PW064073)

Organism: Homo sapiens
Category: Disease

Summary:
Cardiolipin (CL) is an important component of the inner mitochondrial membrane where it constitutes about 20% of the total lipid composition. It is essential for the optimal function of numerous enzymes that are involved in mitochondrial energy metabolism. (Wikipedia) Cardiolipin biosynthesis occurs mainly in the mitochondria, but there also exists an alternative synthesis route for CDP-diacylglycerol that takes place in the endoplasmic reticulum. This second route may supplement this pathway. All membrane-localized enzymes are coloured dark green in the image. First, dihydroxyacetone phosphate (or glycerone phosphate) from glycolysis is used by the cytosolic enzyme glycerol-3-phosphate dehydrogenase [NAD(+)] to synthesize sn-glycerol 3-phosphate. Second, the mitochondrial outer membrane enzyme glycerol-3-phosphate acyltransferase esterifies an acyl-group to the sn-1 position of sn-glycerol 3-phosphate to form 1-acyl-sn-glycerol 3-phosphate (lysophosphatidic acid or LPA). Third, the enzyme 1-acyl-sn-glycerol-3-phosphate acyltransferase converts LPA into phosphatidic acid (PA or 1,2-diacyl-sn-glycerol 3-phosphate) by esterifying an acyl-group to the sn-2 position of the glycerol backbone. PA is then transferred to the inner mitochondrial membrane to continue cardiolipin synthesis. Fourth, magnesium-dependent phosphatidate cytidylyltransferase catalyzes the conversion of PA into CDP-diacylglycerol. Fifth, CDP-diacylglycerol--glycerol-3-phosphate 3-phosphatidyltransferase synthesizes phosphatidylglycerophosphate (PGP). Sixth, phosphatidylglycerophosphatase and protein-tyrosine phosphatase dephosphorylates PGP to form phosphatidylglycerol (PG). Last, cardiolipin synthase catalyzes the synthesis of cardiolipin by transferring a phosphatidyl group from a second CDP-diacylglycerol to PG. It requires a divalent metal cation cofactor. Newly synthesized cardiolipins undergo remodeling, a process carried out by the enzyme tafazzin. A mutated tafazzin gene disrupts this post-synthetic remodeling and causes Barth syndrome (BTHS), an X-linked human disease (PMID: 16973164). BTHS patients seem to lack acyl specificity and consequently, many potential cardiolipin species can exist (PMID: 16226238).

Reactions:
1. NADH + Dihydroxyacetone phosphate + Hydrogen Ion => NAD + Glycerol 3-phosphate; catalysed by Glycerol-3-phosphate dehydrogenase [NAD(+)], cytoplasmic (GPD1)
2. Isotetradecanoyl-CoA + Glycerol 3-phosphate => Coenzyme A + LPA(i-14:0/0:0); catalysed by Glycerol-3-phosphate acyltransferase 1, mitochondrial (GPAM)
3. LPA(i-14:0/0:0) + Isohexadecanoyl-CoA => Coenzyme A + PA(i-14:0/i-16:0); catalysed by 1-acyl-sn-glycerol-3-phosphate acyltransferase epsilon (AGPAT5)
4. Cytidine triphosphate + PA(i-14:0/i-16:0) => CDP-DG(i-14:0/i-16:0) + Pyrophosphate; catalysed by Phosphatidate cytidylyltransferase 2 (CDS2); EC 2.7.7.41
5. CDP-DG(i-14:0/i-16:0) + Glycerol 3-phosphate => Cytidine monophosphate + PGP(i-14:0/i-16:0); catalysed by CDP-diacylglycerol--glycerol-3-phosphate 3-phosphatidyltransferase, mitochondrial (PGS1); EC 2.7.8.5
6. Water + PGP(i-14:0/i-16:0) => PG(i-14:0/i-16:0) + Phosphate; catalysed by Phosphatidylglycerophosphatase and protein-tyrosine phosphatase 1 (PTPMT1)
7. PG(i-14:0/i-16:0) + CDP-DG(i-14:0/i-21:0) => Cytidine monophosphate + CL(i-14:0/i-16:0/i-14:0/i-21:0); catalysed by Cardiolipin synthase (CRLS1)

Linked pathways:
Glycolysis via Dihydroxyacetone phosphate

Proteins:
Phosphatidate cytidylyltransferase 2 (CDS2, O95674); Cardiolipin synthase (CRLS1, Q9UJA2); CDP-diacylglycerol--glycerol-3-phosphate 3-phosphatidyltransferase, mitochondrial (PGS1, Q32NB8); Glycerol-3-phosphate acyltransferase 1, mitochondrial (GPAM, Q9HCL2); Glycerol-3-phosphate dehydrogenase [NAD(+)], cytoplasmic (GPD1, P21695); Phosphatidylglycerophosphatase and protein-tyrosine phosphatase 1 (PTPMT1, Q8WUK0); 1-acyl-sn-glycerol-3-phosphate acyltransferase epsilon (AGPAT5, Q9NUQ2)

Metabolites:
CDP-DG(i-14:0/i-16:0); CDP-DG(i-14:0/i-21:0); CL(i-14:0/i-16:0/i-14:0/i-21:0); Coenzyme A; Cytidine monophosphate; Cytidine triphosphate; Dihydroxyacetone phosphate; Glycerol 3-phosphate; Hydrogen Ion; Isohexadecanoyl-CoA; Isotetradecanoyl-CoA; LPA(i-14:0/0:0); NAD; NADH; PA(i-14:0/i-16:0); PG(i-14:0/i-16:0); PGP(i-14:0/i-16:0); Phosphate; Pyrophosphate; Water

References:
PMID 16678169, PMID 21173190, PMID 22409430, PMID 18238778, PMID 16460752, PMID 24549054, PMID 7772607, PMID 14702039, PMID 17974005